Cardiolipin Biosynthesis CL(12:0/i-19:0/i-24:0/i-24:0) (SMP0269179)

Organism: Mus musculus
Category: Metabolite Pathway / Metabolic

Description:
Cardiolipin (CL) is an important component of the inner mitochondrial membrane where it constitutes about 20% of the total lipid composition. It is essential for the optimal function of numerous enzymes that are involved in mitochondrial energy metabolism (Wikipedia). Cardiolipin biosynthesis occurs mainly in the mitochondria, but there also exists an alternative synthesis route for CDP-diacylglycerol that takes place in the endoplasmic reticulum. This second route may supplement this pathway. All membrane-localized enzymes are coloured dark green in the image. First, dihydroxyacetone phosphate (or glycerone phosphate) from glycolysis is used by the cytosolic enzyme glycerol-3-phosphate dehydrogenase [NAD(+)] to synthesize sn-glycerol 3-phosphate. Second, the mitochondrial outer membrane enzyme glycerol-3-phosphate acyltransferase esterifies an acyl-group to the sn-1 position of sn-glycerol 3-phosphate to form 1-acyl-sn-glycerol 3-phosphate (lysophosphatidic acid or LPA). Third, the enzyme 1-acyl-sn-glycerol-3-phosphate acyltransferase converts LPA into phosphatidic acid (PA or 1,2-diacyl-sn-glycerol 3-phosphate) by esterifying an acyl-group to the sn-2 position of the glycerol backbone. PA is then transferred to the inner mitochondrial membrane to continue cardiolipin synthesis. Fourth, magnesium-dependent phosphatidate cytidylyltransferase catalyzes the conversion of PA into CDP-diacylglycerol. Fifth, CDP-diacylglycerol--glycerol-3-phosphate 3-phosphatidyltransferase synthesizes phosphatidylglycerophosphate (PGP). Sixth, phosphatidylglycerophosphatase and protein-tyrosine phosphatase dephosphorylates PGP to form phosphatidylglycerol (PG). Last, cardiolipin synthase catalyzes the synthesis of cardiolipin by transferring a phosphatidyl group from a second CDP-diacylglycerol to PG. It requires a divalent metal cation cofactor.

References:
PMID 3027100, PMID 3755721, PMID 3015943, PMID 1721057, PMID 16682971, PMID 16141072